1531.0 (lanl/friendlyNets): Nicotinate and nicotinamide metabolism
Organism: Enterocloster clostridioformis
16 reactions and 15 genes.
The model file names no subsystems; reactions are grouped by the subsystem or pathway that their identifiers have in BiGG, VMH, KEGG or MetaCyc, so a group may be only a fragment of its pathway.

- H2O + NAD -> AMP + 2 H+ + Nicotinamide ribonucleotide in the cytosol. NAD+ phosphohydrolase (EC 3.6.1.22, 3.6.1.9), encoded by QIX90418.1.
- H2O + Nicotinamide ribonucleotide -> N-Ribosylnicotinamide + Phosphate in the cytosol. Nicotinamide ribonucleotide phosphohydrolase (EC 3.1.3.5), encoded by QIX91987.1.
- Phosphate + N-Ribosylnicotinamide <-> H+ + Nicotinamide + Ribose 1-phosphate in the cytosol. N-Ribosylnicotinamide:orthophosphate ribosyltransferase (EC 2.4.2.1), encoded by QIX89662.1 or QIX91692.1 or QIX89996.1.
- Nicotinamide + H2O -> Niacin + NH3 in the cytosol. Nicotinamide amidohydrolase (EC 3.5.1.19, 3.5.1.4), encoded by QIX90054.1.
- H2O + ATP + PRPP + Niacin -> ADP + Phosphate + PPi + H+ + Nicotinate ribonucleotide in the cytosol. nicotinic acid mononucleotide pyrophosphorylase (EC 2.4.2.11, 6.3.4.21), encoded by QIX90128.1.
- Nicotinate ribonucleotide + H2O -> Nicotinate D-ribonucleoside + Phosphate in the cytosol. Nicotinate D-ribonucleotide phosphohydrolase (EC 3.1.3.5), encoded by QIX91987.1 or QIX91673.1.
- Phosphate + Nicotinate D-ribonucleoside <-> H+ + Niacin + Ribose 1-phosphate in the cytosol. Nicotinate D-ribonucleoside:orthophosphate ribosyltransferase (EC 2.4.2.1), encoded by QIX89662.1 or QIX91692.1.
- PPi + Nicotinate ribonucleotide <-> PRPP + Niacin in the cytosol. Nicotinate D-ribonucleotide:diphosphate phosphoribosyltransferase (EC 2.4.2.11), encoded by QIX90128.1.
- H+ + PRPP + Quinolinate -> CO2 + PPi + Nicotinate ribonucleotide in the cytosol. Nicotinate-nucleotide:pyrophosphate phosphoribosyltransferase (carboxylating) (EC 2.4.2.19), encoded by QIX89477.1.
- H2O + Nicotinamide ribonucleotide <-> NH3 + Nicotinate ribonucleotide in the cytosol. Nicotinamide-D-ribonucleotide amidohydrolase (EC 3.5.1.42), encoded by QIX89420.1.
- ATP + Nicotinate ribonucleotide <-> Deamido-NAD + PPi in the cytosol. ATP:nicotinamide-nucleotide adenylyltransferase (EC 2.7.7.1, 2.7.7.18), encoded by QIX89891.1.
- ATP + NH3 + Deamido-NAD -> NAD + PPi + AMP + 2 H+ in the cytosol. deamido-NAD+:ammonia ligase (AMP-forming) (EC 6.3.1.5, 6.3.5.1), encoded by QIX90157.1.
- ATP + Nicotinamide ribonucleotide -> NAD + PPi in the cytosol. ATP:nicotinamide-nucleotide adenylyltransferase (EC 2.7.7.1, 2.7.7.18), encoded by QIX89891.1.
- ATP + NAD -> NADP + ADP + H+ in the cytosol. ATP:NAD+ 2'-phosphotransferase (EC 2.7.1.23), encoded by QIX93234.1.
- O2 + L-Aspartate -> H2O2 + H+ + Iminoaspartate in the cytosol. L-aspartate:oxygen oxidoreductase (EC 1.4.3.16), encoded by QIX89478.1.
- Glycerone-phosphate + Iminoaspartate -> Quinolinate + 2 H2O + Phosphate in the cytosol. glycerone phosphate:iminosuccinate alkyltransferase (cyclizing) (EC 2.5.1.72), encoded by QIX89479.1.

Genes: QIX89479.1, QIX91987.1, QIX91673.1, QIX89420.1, QIX89477.1, QIX90054.1, QIX89891.1, QIX89662.1, QIX91692.1, QIX89996.1, QIX90128.1, QIX90418.1, QIX93234.1, QIX89478.1, QIX90157.1